Generated from BioCyc Pathway/Genome Database (SystemsBioinformatics/pub-data): oleate biosynthesis IV (anaerobic)
Organism: Pseudomonas putida KT2440
14 reactions and 10 genes.

reaction | equation | compartment | EC | gene rule | PMID
RXN-9533: (3R)-3-Hydroxybutanoyl-[acyl-carrier-protein] hydro-lyase | a (3R)-3-hydroxydodecanoyl-[acp] => a (2E)-dodec-2-enoyl-[acp] + H2O | CCO-CYTOSOL | 2.3.1.85, 2.3.1.86, 4.2.1.59 | (PP_4174) or (PP_1602) | -
RXN-16614 | a (2E)-dodec-2-enoyl-[acp] => a (3Z)-dodec-3-enoyl-[acp] | CCO-CYTOSOL | 5.3.3.14 | PP_4174 | -
RXN-16615 | a (3Z)-dodec-3-enoyl-[acp] + a malonyl-[acp] + H+ => a (5Z)-3-oxo-tetradec-5-enoyl-[acp] + CO2 + a soluble [acyl-carrier protein] | CCO-CYTOSOL | 2.3.1.41, 2.3.1.179 | (PP_1916) or (PP_3303) or (PP_4175) | -
RXN-16616 | a (5Z)-3-oxo-tetradec-5-enoyl-[acp] + NADPH + H+ => a (3R,5Z)-3-hydroxy-tetradec-5-enoyl-[acp] + NADP+ | CCO-CYTOSOL | 1.1.1.100 | (PP_0581) or (PP_2175) or (PP_2503) or (PP_2783) or (PP_1914) | -
RXN-16619 | a (3R,5Z)-3-hydroxy-tetradec-5-enoyl-[acp] => a (2E,5Z)-tetradeca-2,5-dienoyl-[acp] + H2O | CCO-CYTOSOL | 4.2.1.59 | (PP_1602) or (PP_4174) | -
RXN-16620 | a (2E,5Z)-tetradeca-2,5-dienoyl-[acp] + NADH + H+ => a (5Z)-tetradec-5-enoyl-[acp] + NAD+ | CCO-CYTOSOL | 1.3.1.9 | - | -
RXN-16621 | a (5Z)-tetradec-5-enoyl-[acp] + a malonyl-[acp] + H+ => a (7Z)-3-oxo-hexadec-7-enoyl-[acp] + CO2 + a soluble [acyl-carrier protein] | CCO-CYTOSOL | 2.3.1.41, 2.3.1.179 | (PP_1916) or (PP_3303) or (PP_4175) | -
RXN-16622 | a (7Z)-3-oxo-hexadec-7-enoyl-[acp] + NADPH + H+ => a (3R,7Z)-3-hydroxy-hexadec-7-enoyl-[acp] + NADP+ | CCO-CYTOSOL | 1.1.1.100 | (PP_0581) or (PP_2175) or (PP_2503) or (PP_2783) or (PP_1914) | -
RXN-16623 | a (3R,7Z)-3-hydroxy-hexadec-7-enoyl-[acp] => a (2E,7Z)-hexadeca-2,7-dienoyl-[acp] + H2O | CCO-CYTOSOL | 4.2.1.59 | (PP_1602) or (PP_4174) | -
RXN-16624 | a (2E,7Z)-hexadeca-2,7-dienoyl-[acp] + NADH + H+ => a (7Z)-hexadec-7-enoyl-[acp] + NAD+ | CCO-CYTOSOL | 1.3.1.9 | - | -
RXN-16625 | a (7Z)-hexadec-7-enoyl-[acp] + a malonyl-[acp] + H+ => a (9Z)-3-oxo-octadec-9-enoyl-[acp] + CO2 + a soluble [acyl-carrier protein] | CCO-CYTOSOL | 2.3.1.41, 2.3.1.179 | (PP_1916) or (PP_3303) or (PP_4175) | -
RXN-16626 | a (9Z)-3-oxo-octadec-9-enoyl-[acp] + NADPH + H+ => a (3R,9Z)-3-hydroxy-octadec-9-enoyl-[acp] + NADP+ | CCO-CYTOSOL | 1.1.1.100 | (PP_0581) or (PP_2175) or (PP_2503) or (PP_2783) or (PP_1914) | -
RXN-16627 | a (3R,9Z)-3-hydroxy-octadec-9-enoyl-[acp] => a (2E,9Z)-octadeca-2,9-dienoyl-[acp] + H2O | CCO-CYTOSOL | 4.2.1.59 | (PP_1602) or (PP_4174) | -
RXN-16628 | a (2E,9Z)-octadeca-2,9-dienoyl-[acp] + NADH + H+ => NAD+ + an oleoyl-[acp] | CCO-CYTOSOL | 1.3.1.9 | - | -

Genes: PP_0581, PP_2175, PP_2503, PP_2783, PP_1914, PP_1916, PP_3303, PP_4175, PP_4174, PP_1602